One subsystem of SRR9222073.asm1 (Gibbons-Lab/2021_microbiome_course_data), a genome-scale metabolic model of an organism or community that the file does not name: 6 reactions.
The model file names no subsystems; reactions are grouped by the subsystem or pathway that their identifiers have in BiGG, VMH, KEGG or MetaCyc, so a group may be only a fragment of its pathway.

1. Hydrolysis of galactomannan
   Galactomannan(n=4 repeat units mannose, alpha-1,4 man) + 3 H2O -> D-Galactose + 3 D-Mannose  (cytosol)
   MetaNetX MNXR99988

2. Hydrolysis of galactomannan
   Galactomannan(n=6 repeat units mannose, alpha-1,4 man) + 5 H2O -> 2 D-Galactose + 4 D-Mannose  (cytosol)
   MetaNetX MNXR99990

3. Hydrolysis of glucomannan
   Glucomannan (n=4 repeat units, glc beta-1,4 man) + 3 H2O -> D-Glucose + 3 D-Mannose  (cytosol)
   MetaNetX MNXR100181

4. Hydrolysis of glucomannan
   Glucomannan (n=6 repeat units, glc beta-1,4 man) + 5 H2O -> 2 D-Glucose + 4 D-Mannose  (cytosol)
   MetaNetX MNXR100183

5. Mannase
   H2O + Mannotriose (beta-1,4) -> D-Mannose + Mannobiose (beta-1,4)  (cytosol)
   MetaNetX MNXR101387

6. Mannase
   H2O + Mannobiose (beta-1,4) -> 2 D-Mannose  (cytosol)
   MetaNetX MNXR101386

Subsystem: Mannan Metabolism